Iron uptake and metabolism in an organism or community that the file does not name
Subsystem of SRR9219867.asm1 (Gibbons-Lab/2021_microbiome_course_data), a genome-scale metabolic model of an organism or community that the file does not name. It holds 7 reactions and 9 genes.
The model file names no subsystems; reactions are grouped by the subsystem or pathway that their identifiers have in BiGG, VMH, KEGG or MetaCyc, so a group may be only a fragment of its pathway.

1. Iron transport from ferric dicitrate via ABC system  periplasm (FE3DCIT2abcpp)
   ATP [cytosol] + Fe(III)dicitrate [periplasm] + H2O [cytosol] -> ADP [cytosol] + Fe(III)dicitrate [cytosol] + H+ [cytosol] + Phosphate [cytosol]
   Genes: k141_30_18 or (k141_17_33 and k141_17_34)

2. Ferric dicitrate chelation (FE3DCITCH)
   2 Citrate + Iron (Fe3+) <-> Fe(III)dicitrate  (cytosol)
   Genes: none (spontaneous)

3. Ferric dicitrate reductase  fmn (FE3DCITR3)
   2 Fe(III)dicitrate + Reduced FMN -> 4 Citrate + 2 Fe2+ + FMN C17H19N4O9P + 2 H+  (cytosol)
   Genes: k141_5_26

4. Ferrypioverdine  Pputida specific  Ton dependent transport (FE3PYOVD2tonex)
   Ferrypyoverdine P putida KT2440 specific [extracellular space] + H+ [periplasm] -> Ferrypyoverdine P putida KT2440 specific [periplasm] + H+ [cytosol]
   Genes: k141_123_18 and k141_123_19 and k141_225_42

5. Ferrypyoverdine  dissociation reduction  Pputida specific (FE3PYOVDDR2)
   2 Ferrypyoverdine P putida KT2440 specific + Reduced pyrroloquinoline-quinone <-> 2 Fe2+ + 2 H+ + Pyrroloquinoline-quinone + 2 Pyoverdine P putida specific  (periplasm)

6. Pyoverdine export system (PYOVD2tex)
   ATP [cytosol] + H2O [cytosol] + Pyoverdine P putida specific [periplasm] -> ADP [cytosol] + H+ [cytosol] + Phosphate [cytosol] + Pyoverdine P putida specific [extracellular space]
   Genes: k141_131_22 and k141_247_37

7. Ferripyoverdine complex formation  P putida KT2440 specific (FE3PYOVDL2)
   Iron (Fe3+) + Pyoverdine P putida specific <-> Ferrypyoverdine P putida KT2440 specific  (extracellular space)
   Genes: none (spontaneous)